59610.0 (lanl/friendlyNets): ubiquinol-8 biosynthesis (eukaryotic)
Organism: Desulforamulus reducens
3 reactions.
The model file names no subsystems; reactions are grouped by the subsystem or pathway that their identifiers have in BiGG, VMH, KEGG or MetaCyc, so a group may be only a fragment of its pathway.

reaction | equation | compartment | EC | gene rule | PMID
RXN-9277 | NADPH + O2 + H+ + 3-Octaprenyl-4-hydroxybenzoate → 3,4-dihydroxy-5-all-trans-octaprenylbenzoate + H2O + NADP | cytosol | 1.14.13.- | - | -
3-octaprenyl-4,5-dihydroxybenzoate methyltransferase | S-Adenosyl-L-methionine + 3,4-dihydroxy-5-all-trans-octaprenylbenzoate → S-Adenosyl-homocysteine + H+ + 3-(3,7,11,15,19,23-octamethyltetracosa-2,6,10,14,18,22-hexaenyl) -4-hydroxy-5-methoxy-benzoic acid | cytosol | 2.1.1.114 | - | -
RXN-9283 | 3-(3,7,11,15,19,23-octamethyltetracosa-2,6,10,14,18,22-hexaenyl) -4-hydroxy-5-methoxy-benzoic acid + H+ → CO2 + 2-Octaprenyl-6-methoxyphenol | cytosol | 4.1.1.- | - | -